A KEGG organism pathway
Organism: Streptococcus pyogenes MGAS8232 (serotype M18) (Prokaryotes > Bacteria > Bacilli > Streptococcus)
Projected from a reference pathway through KEGG orthologs, so not all of it need apply to this organism.

[Reaction sequence 1]
Step 1: Pyruvate + Thiamin diphosphate => 2-(alpha-Hydroxyethyl)thiamine diphosphate. Pyruvate + Thiamin diphosphate <=> 2-(alpha-Hydroxyethyl)thiamine diphosphate + CO2 (R00014, EC 1.2.4.1). Catalysed by pyruvate dehydrogenase E1 component subunit alpha: acoA (spyM18_1009); pyruvate dehydrogenase E1 component subunit beta: acoB (spyM18_1010).
Step 2: 2-(alpha-Hydroxyethyl)thiamine diphosphate + Enzyme N6-(lipoyl)lysine <=> [Dihydrolipoyllysine-residue acetyltransferase] S-acetyldihydrolipoyllysine + Thiamin diphosphate (R03270, EC 1.2.4.1). Catalysed by pyruvate dehydrogenase E1 component subunit alpha: acoA; pyruvate dehydrogenase E1 component subunit beta: acoB.
Step 3: [Dihydrolipoyllysine-residue acetyltransferase] S-acetyldihydrolipoyllysine => Acetyl-CoA + Enzyme N6-(dihydrolipoyl)lysine. Acetyl-CoA + Enzyme N6-(dihydrolipoyl)lysine <=> CoA + [Dihydrolipoyllysine-residue acetyltransferase] S-acetyldihydrolipoyllysine (R02569, EC 2.3.1.12). Catalysed by pyruvate dehydrogenase E2 component (dihydrolipoyllysine-residue acetyltransferase): acoC (spyM18_1011).
- Alternative to steps 1-3: Pyruvate => Acetyl-CoA. Pyruvate + CoA + NAD+ <=> Acetyl-CoA + CO2 + NADH + H+ (R00209, EC 1.2.1.104). Catalysed by pyruvate dehydrogenase E1 component subunit alpha: acoA; pyruvate dehydrogenase E1 component subunit beta: acoB; dihydrolipoyl dehydrogenase: acoL (spyM18_1013); pyruvate dehydrogenase E2 component (dihydrolipoyllysine-residue acetyltransferase): acoC.
Step 4: Enzyme N6-(dihydrolipoyl)lysine <=> Enzyme N6-(lipoyl)lysine. Enzyme N6-(dihydrolipoyl)lysine + NAD+ <=> Enzyme N6-(lipoyl)lysine + NADH + H+ (R07618, EC 1.8.1.4). Catalysed by dihydrolipoyl dehydrogenase: acoL.

[Further reactions]
- Dihydrolipoylprotein => Enzyme N6-(dihydrolipoyl)lysine. Dihydrolipoylprotein + Lipoyl-carrier protein E2 <=> Glycine cleavage system H + Enzyme N6-(dihydrolipoyl)lysine (R12432, EC 2.3.1.204). Catalysed by lipoyl-[GcvH]:protein N-lipoyltransferase: spyM18_1172.
- Dihydrolipoylprotein <=> Lipoylprotein. Dihydrolipoylprotein + NAD+ <=> Lipoylprotein + NADH + H+ (R03815, EC 1.8.1.4). Catalysed by dihydrolipoyl dehydrogenase: acoL.
- (R)-Lipoate => Lipoyl-AMP. ATP + (R)-Lipoate <=> Diphosphate + Lipoyl-AMP (R07770, EC 6.3.1.20). Catalysed by lipoate---protein ligase: spyM18_1015, lplA (spyM18_1166).
- Octanoic acid => [Lipoyl-carrier protein E2]-N6-octanoyl-L-lysine. ATP + Octanoic acid + Lipoyl-carrier protein E2 <=> [Lipoyl-carrier protein E2]-N6-octanoyl-L-lysine + AMP + Diphosphate (R12429, EC 6.3.1.20). Catalysed by lipoate---protein ligase: spyM18_1015, lplA.
- (R)-Lipoate => Lipoylprotein. ATP + (R)-Lipoate + Glycine cleavage system H <=> Lipoylprotein + AMP + Diphosphate (R12433, EC 6.3.1.20). Catalysed by lipoate---protein ligase: spyM18_1015, lplA.
- Dihydrolipoate => Dihydrolipoyl-AMP. ATP + Dihydrolipoate <=> Dihydrolipoyl-AMP + Diphosphate (R12434). Catalysed by lipoate---protein ligase: spyM18_1015, lplA.
- (R)-Lipoate => Enzyme N6-(lipoyl)lysine. ATP + (R)-Lipoate + Lipoyl-carrier protein E2 <=> Enzyme N6-(lipoyl)lysine + AMP + Diphosphate (R12449, EC 6.3.1.20). Catalysed by lipoate---protein ligase: spyM18_1015, lplA.

Name of this pathway: Lipoic acid metabolism - Streptococcus pyogenes MGAS8232 (serotype M18)
KEGG pathway spm00785
Class: Metabolism > Metabolism of cofactors and vitamins

[Modules complete in this genome]
- Pyruvate oxidation, pyruvate => acetyl-CoA (M00307)
